One subsystem of I48 (AGStecher/OMM12-Resource), a genome-scale metabolic model of Bacteroides caecimuris: 5 reactions.

reaction | equation | compartment | EC | gene rule | PMID
Pyridoxamine-5'-phosphate:oxygen oxidoreductase (deaminating) | H2O + O2 + Pyridoxamine phosphate -> NH3 + H2O2 + Pyridoxal phosphate | cytosol | 1.4.3.5 | - | -
pyridoxine 5'-phosphate oxidase (anaerboic | NAD + Pyridoxine phosphate <-> H+ + NADH + Pyridoxal phosphate | cytosol | 1.4.3.5 | - | -
Pyridoxine 5-phosphate:oxygen oxidoreductase (deaminating) | O2 + Pyridoxine phosphate -> H2O2 + Pyridoxal phosphate | cytosol | 1.4.3.5 | - | -
Pyridoxamine:oxygen oxidoreductase (deaminating) | H2O + O2 + PM -> NH3 + H2O2 + Pyridoxal | cytosol | 1.4.3.5 | - | -
Pyridoxine:oxygen oxidoreductase (deaminating) | O2 + Pyridoxol -> H2O2 + Pyridoxal | cytosol | 1.4.3.5 | - | -

Subsystem: pyridoxal 5'-phosphate salvage II (plants)